MetaCyc:L-phenylalanine biosynthesis II in an organism or community that the file does not name
Subsystem of Model Exported from COBRA Toolbox (emilpaulitz/PCM), a genome-scale metabolic model of an organism or community that the file does not name. It holds 4 reactions and 7 genes.

1. Chorismate pyruvatemutase (R01715), EC 5.4.99.5
   Chorismate <=> Prephenate  (chloroplast)
   Genes: ATCol_0_3G36980
   Rhea 13897, 13898; KEGG R01715; MetaNetX MNXR153200

2. L-arogenate:2-oxoglutarate aminotransferase (R07276), EC 2.6.1.79
   alpha-Ketoglutarate, 2-Oxoglutarate + Arogenate <=> Glutamate + Prephenate  (chloroplast)
   Genes: ATCol_0_2G27900
   Rhea 22880, 22881; KEGG R07276; MetaNetX MNXR149850

3. L-arogenate:2-oxoglutarate aminotransferase (R01731), EC 2.6.1.57, 2.6.1.78
   Oxaloacetate + Arogenate <=> Aspartate + Prephenate  (chloroplast)
   Genes: At2g22250
   Rhea 20445, 20446; KEGG R01731; MetaNetX MNXR147400
   Note: Imported from aragem model, gpr from Uniprot

4. AGN dehydratase (AGNDA_h), EC 4.2.1.91
   H+, proton + Arogenate => H2O, water + CO2, carbon dioxide + Phenylalanine  (chloroplast)
   Genes: ATCol_0_1G16850 or ATCol_0_2G32910 or ATCol_0_3G16530 or ATCol_0_5G28690
   Rhea 12536, 12537; KEGG R00691; MetaNetX MNXR95958